Lactobacillus crispatus strain VMC3 (Tjmoutinho/Lactobacillus): Pyruvate metabolism
Organism: Lactobacillus crispatus
8 reactions and 9 genes.
The model file names no subsystems; reactions are grouped by the subsystem or pathway that their identifiers have in BiGG, VMH, KEGG or MetaCyc, so a group may be only a fragment of its pathway.

reaction | equation | compartment | EC | gene rule | PMID
rxn00146_c: (R)-Lactate:ferricytochrome-c 2-oxidoreductase | 2 Cytochrome c3+ + D-Lactate <-> Pyruvate + 2 H+ + 2 Cytochrome c2+ | cytosol | 1.1.2.4 | 47770_._28_._peg_._128 | -
rxn00152_c: Pyruvate:oxygen 2-oxidoreductase (phosphorylating) | O2 + Phosphate + Pyruvate + H+ -> CO2 + H2O2 + Acetylphosphate | cytosol | 1.2.3.3 | 47770_._28_._peg_._612 | -
rxn00147_c: ATP:pyruvate,water phosphotransferase | H2O + ATP + Pyruvate -> Phosphate + AMP + Phosphoenolpyruvate + 3 H+ | cytosol | 2.7.9.2 | 47770_._28_._peg_._1690 | -
rxn00251_c: phosphate:oxaloacetate carboxy-lyase (adding phosphate;phosphoenolpyruvate-forming) | Phosphate + Oxaloacetate + H+ <-> H2O + CO2 + Phosphoenolpyruvate | cytosol | 4.1.1.31 | 47770_._28_._peg_._2141 | -
rxn00500_c: (R)-Lactate:NAD+ oxidoreductase | NAD + D-Lactate <-> NADH + Pyruvate + H+ | cytosol | 1.1.1.28 | 47770_._28_._peg_._128 or 47770_._28_._peg_._128 | -
rxn00145_c: (S)-Lactate:ferricytochrome-c 2-oxidoreductase | 2 Cytochrome c3+ + L-Lactate <-> Pyruvate + 2 H+ + 2 Cytochrome c2+ | cytosol | 1.1.2.3 | 47770_._28_._peg_._152 or 47770_._28_._peg_._1766 or 47770_._28_._peg_._427 | -
rxn00162_c: oxaloacetate carboxy-lyase (pyruvate-forming) | Oxaloacetate + H+ -> CO2 + Pyruvate | cytosol | 1.1.1.38, 1.1.1.40, 4.1.1.112 | 47770_._28_._peg_._1139 | -
rxn00542_c: (S)-lactate acetaldehyde-lyase (formate-forming) | L-Lactate <-> Formate + Acetaldehyde | cytosol | 4.1.2.36 | 47770_._28_._peg_._1591 | -

Genes: 47770_._28_._peg_._612, 47770_._28_._peg_._128, 47770_._28_._peg_._1690, 47770_._28_._peg_._2141, 47770_._28_._peg_._1139, 47770_._28_._peg_._152, 47770_._28_._peg_._1766, 47770_._28_._peg_._427, 47770_._28_._peg_._1591